One subsystem of filtered-Reactions.tbl (DriesClose/Validation-PaRMMoSaHN), a genome-scale metabolic model of an organism or community that the file does not name: 4 reactions and 4 genes.

1. carbonate hydro-lyase (carbon-dioxide-forming), EC 4.2.1.1
   H+ + H2CO3 <=> H2O + CO2  (cytosol)

2. Acetyl-CoA carbon-dioxide ligase, EC 2.1.3.15
   Acetyl-CoA + carboxybiotin => Malonyl-CoA + BIOT  (cytosol)
   Genes: EABAIN_04220 and EABAIN_04225

3. biotin-carboxyl-carrier-protein:carbon-dioxide ligase (ADP-forming), EC 6.3.4.14
   ATP + H2CO3 + Holo-[carboxylase] => Phosphate + H+ + ADP + Carboxybiotin-carboxyl-carrier protein  (cytosol)
   Genes: EABAIN_03340 or EABAIN_04215

4. Acetyl-CoA:carbon-dioxide ligase (ADP-forming), EC 2.1.3.15
   Acetyl-CoA + Carboxybiotin-carboxyl-carrier protein => Malonyl-CoA + Holo-[carboxylase]  (cytosol)
   Genes: EABAIN_04220 and EABAIN_04225

Subsystem: 3-hydroxypropanoate cycle